Path2Models BMID000000141108: Amino sugar and nucleotide sugar metabolism
Organism: Aspergillus oryzae (strain ATCC 42149 / RIB 40)
35 reactions and 48 genes.
The model assigns no subsystems; reactions are grouped by the KEGG pathway of their KEGG reaction, so a group may be only a fragment of its pathway. Arrows are two-way because the pipeline did not curate directions.

reaction | equation | compartment | EC | gene rule | PMID
UDP-glucose 4-epimerase | UDP-D-glucose(2-) ⇌ UDP-alpha-D-galactose | intracellular | 5.1.3.2 | AOR_1_2588174 or AOR_1_750024 | -
UDP-glucose:alpha-D-galactose-1-phosphate uridylyltransferase | alpha-D-galactose 1-phosphate(2-) + UDP-D-glucose(2-) ⇌ alpha-D-glucose 1-phosphate(2-) + UDP-alpha-D-galactose | intracellular | 2.7.7.12 | AOR_1_896014 | -
alpha-D-Glucose 1-phosphate 1,6-phosphomutase | alpha-D-glucose 6-phosphate(2-) ⇌ alpha-D-glucose 1-phosphate(2-) | intracellular | 5.4.2.10, 5.4.2.2, 5.4.2.5, 5.4.2.6, 5.4.2.8 | AOR_1_1318154 or AOR_1_824054 | -
UTP:alpha-D-glucose-1-phosphate uridylyltransferase | H(+) + diphosphate(3-) + UDP-D-glucose(2-) ⇌ H(+) + UTP (3-) + alpha-D-glucose 1-phosphate(2-) | intracellular | 2.7.7.9 | AOR_1_946074 | -
UTP:N-acetyl-alpha-D-glucosamine-1-phosphate uridylyltransferase | H(+) + diphosphate(3-) + UDP-N-acetyl-alpha-D-glucosamine(2-) ⇌ H(+) + UTP (3-) + N-acetyl-alpha-D-glucosamine 1-phosphate(2-) | intracellular | 2.7.7.23 | AOR_1_1012074 | -
N-Acetyl-D-glucosamine 1-phosphate 1,6-phosphomutase | N-acetyl-D-glucosamine 6-phosphate ⇌ N-acetyl-alpha-D-glucosamine 1-phosphate(2-) | intracellular | 5.4.2.3 | AOR_1_746164 | -
UTP:alpha-D-galactose-1-phosphate uridylyltransferase | H(+) + diphosphate(3-) + UDP-alpha-D-galactose ⇌ H(+) + UTP (3-) + alpha-D-galactose 1-phosphate(2-) | intracellular | 2.7.7.10 | AOR_1_896014 | -
ATP:D-galactose 1-phosphotransferase | H(+) + alpha-D-galactose 1-phosphate(2-) + ADP ⇌ ATP + D-galactopyranose | intracellular | 2.7.1.6 | AOR_1_992154 | -
N-Acetyl-D-glucosamine-6-phosphate amidohydrolase | H2O + N-acetyl-D-glucosamine 6-phosphate ⇌ acetate + 2-ammonio-2-deoxy-D-glucopyranose 6-phosphate(1-) | intracellular | 3.5.1.25 | AOR_1_52034 or AOR_1_222094 | -
L-glutamine:D-fructose-6-phosphate isomerase (deaminating) | L-glutamine zwitterion + beta-D-fructofuranose 6-phosphate(2-) ⇌ 2-ammonio-2-deoxy-D-glucopyranose 6-phosphate(1-) + L-glutamate | intracellular | 2.6.1.16 | AOR_1_6154 or AOR_1_46034 | -
D-glucosamine-6-phosphate aminohydrolase (ketol isomerizing) | H2O + 2-ammonio-2-deoxy-D-glucopyranose 6-phosphate(1-) ⇌ NH4(+) + beta-D-fructofuranose 6-phosphate(2-) | intracellular | 3.5.99.6 | AOR_1_46034 or AOR_1_6154 | -
alpha-D-Glucose 6-phosphate ketol-isomerase | beta-D-fructofuranose 6-phosphate(2-) ⇌ alpha-D-glucose 6-phosphate(2-) | intracellular | 5.3.1.9 | AOR_1_1132054 | -
ATP:alpha-D-glucose 6-phosphotransferase | H(+) + alpha-D-glucose 6-phosphate(2-) + ADP ⇌ ATP + alpha-D-glucose | intracellular | 2.7.1.1, 2.7.1.2 | AOR_1_1274164 or AOR_1_150174 or AOR_1_186094 | -
Polyphosphate:D-glucose 6-phosphotransferase | an oligophosphate + alpha-D-glucose ⇌ an oligophosphate + alpha-D-glucose 6-phosphate(2-) | intracellular | 2.7.1.63 | AOR_1_1274164 or AOR_1_150174 or AOR_1_186094 | -
ATP:D-fructose 6-phosphotransferase | H(+) + ADP + beta-D-fructofuranose 6-phosphate(2-) ⇌ beta-D-fructofuranose + ATP | intracellular | 2.7.1.1, 2.7.1.4 | AOR_1_1274164 or AOR_1_150174 or AOR_1_186094 | -
D-mannose-6-phosphate aldose-ketose-isomerase | beta-D-fructofuranose 6-phosphate(2-) ⇌ D-mannopyranose 6-phosphate(2-) | intracellular | 5.3.1.8 | AOR_1_1238144 or AOR_1_970194 | -
ATP:D-mannose 6-phosphotransferase | H(+) + D-mannopyranose 6-phosphate(2-) + ADP ⇌ D-mannopyranose + ATP | intracellular | 2.7.1.1, 2.7.1.7 | AOR_1_1274164 or AOR_1_150174 or AOR_1_186094 | -
Protein-N(pai)-phosphohistidine:sugar N(pai)-phosphotransferase | 2 H(+) + D-mannopyranose 6-phosphate(2-) + Protein histidine ⇌ D-mannopyranose + Protein N(pi)-phospho-L-histidine | intracellular | 2.7.1.69 | AOR_1_1274164 or AOR_1_150174 or AOR_1_186094 | -
D-mannose 6-phosphate 1,6-phosphomutase | alpha-D-mannose 1-phosphate(2-) ⇌ D-mannopyranose 6-phosphate(2-) | intracellular | 5.4.2.8 | AOR_1_156164 or AOR_1_56154 | -
acetyl-CoA:D-glucosamine-6-phosphate N-acetyltransferase | H(+) + CoA + N-acetyl-D-glucosamine 6-phosphate ⇌ acetyl-CoA(4-) + 2-ammonio-2-deoxy-D-glucopyranose 6-phosphate(1-) | intracellular | 2.3.1.4 | AOR_1_222094 or AOR_1_52034 | -
ATP:D-glucosamine 6-phosphotransferase | H(+) + 2-ammonio-2-deoxy-D-glucopyranose 6-phosphate(1-) + ADP ⇌ ATP + 2-ammonio-2-deoxy-D-glucopyranose | intracellular | 2.7.1.1, 2.7.1.59, 2.7.1.8 | AOR_1_1274164 or AOR_1_150174 or AOR_1_186094 | -
D-Mannitol:NAD+ 2-oxidoreductase | H2O + D-glucosaminide ⇌ D-glucosaminide + 2-ammonio-2-deoxy-D-glucopyranose | intracellular | 3.2.1.165 | AOR_1_2480154 | -
UDP-N-acetylmuramate:NADP+ oxidoreductase | H(+) + UDP-N-acetyl-3-O-(1-carboxylatovinyl)-alpha-D-glucosamine + NADPH ⇌ NADP(+) + UDP-N-acetyl-alpha-D-muramate | intracellular | 1.1.1.158 | AOR_1_26064 | -
UDP-N-acetylmuramate:NADP+ oxidoreductase | H(+) + NADH(2-) + UDP-N-acetyl-3-O-(1-carboxylatovinyl)-alpha-D-glucosamine ⇌ UDP-N-acetyl-alpha-D-muramate + NAD(+) | intracellular | 1.1.1.158 | AOR_1_26064 | -
UDP-glucose:NAD+ 6-oxidoreductase | H2O + UDP-D-glucose(2-) + 2 NAD(+) ⇌ 3 H(+) + 2 NADH(2-) + UDP-alpha-D-glucuronate(3-) | intracellular | 1.1.1.22 | AOR_1_1474164 or AOR_1_3166174 | -
NADH:ferricytochrome-b5 oxidoreductase | 2 ferrocytochrome b5 + NAD(+) ⇌ NADH(2-) + 2 ferricytochrome b5 | intracellular | 1.6.2.2 | AOR_1_1136164 or AOR_1_1550154 or AOR_1_258054 or AOR_1_264014 | -
N-acetylmuramate 6-phosphate hydro-lyase (N-acetyl-D-glucosamine 6-phosphate forming) | (R)-lactate + N-acetyl-D-glucosamine 6-phosphate ⇌ N-acetyl-beta-muramate 6-phosphate + H2O | intracellular | 4.2.1.126 | AOR_1_682134 | -
chitobiose N-acetylglucosaminohydrolase | N,N'-diacetylchitobiose + H2O ⇌ 2 N-acetyl-D-glucosamine | intracellular | 3.2.1.52 | AOR_1_1308154 or AOR_1_3088174 or AOR_1_44034 | -
D-Mannitol:NAD+ 2-oxidoreductase | H2O + chitin ⇌ N-acetyl-D-glucosamine + chitin | intracellular | 3.2.1.14 | AOR_1_928134 | -
[1,4-(N-Acetyl-beta-D-glucosaminyl)]n glycanohydrolase | H2O + chitin ⇌ N-acetyl-D-glucosaminide + chitin | intracellular | 3.2.1.14 | AOR_1_928134 | -
UDP-N-acetyl-D-glucosamine:chitin 4-beta-N-acetylglucosaminyl-transferase | UDP + chitin ⇌ UDP-N-acetyl-alpha-D-glucosamine(2-) + chitin | intracellular | 2.4.1.16 | AOR_1_1010174 or AOR_1_1072114 or AOR_1_136194 or AOR_1_138044 or AOR_1_602014 or AOR_1_604014 or AOR_1_758054 | -
GTP:alpha-D-mannose-1-phosphate guanylyltransferase | H(+) + GTP + alpha-D-mannose 1-phosphate(2-) ⇌ diphosphate(3-) + GDP-alpha-D-mannose | intracellular | 2.7.7.13 | AOR_1_1902154 or AOR_1_318154 | -
GDP:D-mannose-1-phosphate guanylyltransferase | H(+) + GDP-alpha-D-mannose + phosphate ⇌ H(+) + GDP(2-) + alpha-D-mannose 1-phosphate(2-) | intracellular | 2.7.7.22 | AOR_1_1902154 or AOR_1_318154 | -
D-xylose xylohydrolase | H2O + 1,4-beta-D-Xylan ⇌ D-xylose + 1,4-beta-D-Xylan | intracellular | 3.2.1.37 | AOR_1_1726174 or AOR_1_212034 | -
alpha-L-arabinan arabinofuranohydrolase | H2O + Arabinan ⇌ L-arabinopyranose + Arabinan | intracellular | 3.2.1.55 | AOR_1_46104 or AOR_1_518194 or AOR_1_772074 | -